One subsystem of 28127.0 (lanl/friendlyNets), a genome-scale metabolic model of Hoylesella buccalis: 4 reactions and 3 genes.
The model file names no subsystems; reactions are grouped by the subsystem or pathway that their identifiers have in BiGG, VMH, KEGG or MetaCyc, so a group may be only a fragment of its pathway.

- Formaldehyde + GSH <=> S-(Hydroxymethyl)glutathione in the cytosol. S-(hydroxymethyl)glutathione synthase (EC 4.4.1.22), no gene assigned.
- D-fructose-6-phosphate + ATP => D-fructose-1,6-bisphosphate + ADP + H+ in the cytosol. ATP:D-fructose-6-phosphate 1-phosphotransferase (EC 2.7.1.11), encoded by UEA62897.1.
- H2O + D-fructose-1,6-bisphosphate => Phosphate + D-fructose-6-phosphate in the cytosol. D-Fructose-1,6-bisphosphate 1-phosphohydrolase (EC 3.1.3.11), encoded by UEA64318.1.
- D-fructose-1,6-bisphosphate <=> Glycerone-phosphate + Glyceraldehyde3-phosphate in the cytosol. D-fructose-1,6-bisphosphate D-glyceraldehyde-3-phosphate-lyase (glycerone-phosphate-forming) (EC 4.1.2.13), encoded by UEA61826.1.

Genes: UEA62897.1, UEA64318.1, UEA61826.1

Subsystem: Methane metabolism